Fatty acid biosynthesis in Salmonella enterica subsp. enterica serovar Paratyphi B
Subsystem of Path2Models BMID000000140408, a genome-scale metabolic model of Salmonella enterica subsp. enterica serovar Paratyphi B. It holds 43 reactions and 13 genes.
The model assigns no subsystems; reactions are grouped by the KEGG pathway of their KEGG reaction, so a group may be only a fragment of its pathway. Arrows are two-way because the pipeline did not curate directions.

1. (3R)-3-Hydroxypalmitoyl-[acyl-carrier-protein] hydro-lyase, EC 2.3.1.86
   (3R)-3-Hydroxypalmitoyl-[acyl-carrier protein] <-> trans-Hexadec-2-enoyl-[acp] + H2O  (intracellular)
   Genes: spq:SPAB_00291
   Evidence: PMID 9847135
   KEGG R04544

2. Hexadecanoyl-[acyl-carrier protein]:malonyl-CoA C-acyltransferase(decarboxylating, EC 2.3.1.86
   Hexadecanoyl-[acp] + adenosine 5'-{3-[1-(3-carbamoylpyridinio)-1,4-anhydro-D-ribitol-5-yl] diphosphate} <-> trans-Hexadec-2-enoyl-[acp] + adenosine 5'-{3-[1-(3-carbamoyl-1,4-dihydropyridin-1-yl)-1,4-anhydro-D-ribitol-5-yl] diphosphate} + H(+)  (intracellular)
   Genes: spq:SPAB_01556
   Evidence: PMID 9847135
   KEGG R04969

3. R07765
   (2E)-Octadecenoyl-[acp] + adenosine 5'-{3-[1-(3-carbamoyl-1,4-dihydropyridin-1-yl)-1,4-anhydro-D-ribitol-5-yl] diphosphate} + H(+) <-> Octadecanoyl-[acyl-carrier protein] + adenosine 5'-{3-[1-(3-carbamoylpyridinio)-1,4-anhydro-D-ribitol-5-yl] diphosphate}  (intracellular)
   Genes: spq:SPAB_01556
   Evidence: PMID 9847135
   KEGG R07765

4. Tetradecanoyl-[acyl-carrier protein]:malonyl-CoA C-acyltransferase(decarboxylating, EC 2.3.1.86
   myristoyl-[acyl-carrier protein] + adenosine 5'-{3-[1-(3-carbamoylpyridinio)-1,4-anhydro-D-ribitol-5-yl] diphosphate} <-> trans-Tetradec-2-enoyl-[acp] + adenosine 5'-{3-[1-(3-carbamoyl-1,4-dihydropyridin-1-yl)-1,4-anhydro-D-ribitol-5-yl] diphosphate} + H(+)  (intracellular)
   Genes: spq:SPAB_01556
   Evidence: PMID 9847135
   KEGG R04966

5. Dodecanoyl-[acyl-carrier protein]:malonyl-CoA C-acyltransferase(decarboxylating, EC 2.3.1.86
   lauroyl-[acyl-carrier protein] + adenosine 5'-{3-[1-(3-carbamoylpyridinio)-1,4-anhydro-D-ribitol-5-yl] diphosphate} <-> trans-Dodec-2-enoyl-[acp] + adenosine 5'-{3-[1-(3-carbamoyl-1,4-dihydropyridin-1-yl)-1,4-anhydro-D-ribitol-5-yl] diphosphate} + H(+)  (intracellular)
   Genes: spq:SPAB_01556
   Evidence: PMID 9847135
   KEGG R04724

6. Decanoyl-[acyl-carrier protein]:malonyl-CoA C-acyltransferase(decarboxylating, EC 2.3.1.86
   Decanoyl-[acp] + adenosine 5'-{3-[1-(3-carbamoylpyridinio)-1,4-anhydro-D-ribitol-5-yl] diphosphate} <-> trans-Dec-2-enoyl-[acp] + adenosine 5'-{3-[1-(3-carbamoyl-1,4-dihydropyridin-1-yl)-1,4-anhydro-D-ribitol-5-yl] diphosphate} + H(+)  (intracellular)
   Genes: spq:SPAB_01556
   Evidence: PMID 9847135
   KEGG R04961

7. Octanoyl-[acyl-carrier protein]:malonyl-CoA C-acyltransferase(decarboxylating, EC 2.3.1.86
   octanoyl-[acyl-carrier protein] + adenosine 5'-{3-[1-(3-carbamoylpyridinio)-1,4-anhydro-D-ribitol-5-yl] diphosphate} <-> trans-Oct-2-enoyl-[acp] + adenosine 5'-{3-[1-(3-carbamoyl-1,4-dihydropyridin-1-yl)-1,4-anhydro-D-ribitol-5-yl] diphosphate} + H(+)  (intracellular)
   Genes: spq:SPAB_01556
   Evidence: PMID 9847135
   KEGG R04958

8. Hexanoyl-[acyl-carrier protein]:malonyl-CoA C-acyltransferase(decarboxylating, EC 2.3.1.86
   Hexanoyl-[acp] + adenosine 5'-{3-[1-(3-carbamoylpyridinio)-1,4-anhydro-D-ribitol-5-yl] diphosphate} <-> trans-Hex-2-enoyl-[acp] + adenosine 5'-{3-[1-(3-carbamoyl-1,4-dihydropyridin-1-yl)-1,4-anhydro-D-ribitol-5-yl] diphosphate} + H(+)  (intracellular)
   Genes: spq:SPAB_01556
   Evidence: PMID 9847135
   KEGG R04955

9. Butyryl-[acyl-carrier protein]:malonyl-CoA C-acyltransferase(decarboxylating, EC 2.3.1.86
   Butyryl-[acp] + adenosine 5'-{3-[1-(3-carbamoylpyridinio)-1,4-anhydro-D-ribitol-5-yl] diphosphate} <-> But-2-enoyl-[acyl-carrier protein] + adenosine 5'-{3-[1-(3-carbamoyl-1,4-dihydropyridin-1-yl)-1,4-anhydro-D-ribitol-5-yl] diphosphate} + H(+)  (intracellular)
   Genes: spq:SPAB_01556
   Evidence: PMID 9847135
   KEGG R04429

10. (3R)-3-Hydroxybutanoyl-[acyl-carrier-protein] hydro-lyase, EC 4.2.1.58
   (3R)-3-Hydroxybutanoyl-[acyl-carrier protein] <-> But-2-enoyl-[acyl-carrier protein] + H2O  (intracellular)
   Genes: spq:SPAB_00291
   Evidence: PMID 9847135
   KEGG R04428

11. Butyryl-[acyl-carrier protein]:malonyl-CoA C-acyltransferase(decarboxylating, EC 1.3.1.10
   Butyryl-[acp] + 2'-O-phosphonatoadenosine 5'-{3-[1-(3-carbamoylpyridinio)-1,4-anhydro-D-ribitol-5-yl] diphosphate} <-> But-2-enoyl-[acyl-carrier protein] + 2'-O-phosphonatoadenosine 5'-{3-[1-(3-carbamoyl-1,4-dihydropyridin-1-yl)-1,4-anhydro-D-ribitol-5-yl] diphosphate} + H(+)  (intracellular)
   Genes: spq:SPAB_01556
   Evidence: PMID 9847135
   KEGG R04430

12. R07763, EC 1.1.1.100
   3-Oxostearoyl-[acp] + 2'-O-phosphonatoadenosine 5'-{3-[1-(3-carbamoyl-1,4-dihydropyridin-1-yl)-1,4-anhydro-D-ribitol-5-yl] diphosphate} + H(+) <-> 3-Hydroxyoctadecanoyl-[acp] + 2'-O-phosphonatoadenosine 5'-{3-[1-(3-carbamoylpyridinio)-1,4-anhydro-D-ribitol-5-yl] diphosphate}  (intracellular)
   Genes: spq:SPAB_02328
   Evidence: PMID 9847135
   KEGG R07763

13. (3R)-3-Hydroxypalmitoyl-[acyl-carrier-protein]:NADP+ oxidoreductase, EC 2.3.1.86
   (3R)-3-Hydroxypalmitoyl-[acyl-carrier protein] + 2'-O-phosphonatoadenosine 5'-{3-[1-(3-carbamoylpyridinio)-1,4-anhydro-D-ribitol-5-yl] diphosphate} <-> 3-Oxohexadecanoyl-[acp] + 2'-O-phosphonatoadenosine 5'-{3-[1-(3-carbamoyl-1,4-dihydropyridin-1-yl)-1,4-anhydro-D-ribitol-5-yl] diphosphate} + H(+)  (intracellular)
   Genes: spq:SPAB_02328
   Evidence: PMID 9847135
   KEGG R04543

14. (3R)-3-Hydroxytetradecanoyl-[acyl-carrier-protein]:NADP+ oxidoreductase, EC 2.3.1.86
   (3R)-3-Hydroxytetradecanoyl-[acyl-carrier protein] + 2'-O-phosphonatoadenosine 5'-{3-[1-(3-carbamoylpyridinio)-1,4-anhydro-D-ribitol-5-yl] diphosphate} <-> 3-Oxotetradecanoyl-[acp] + 2'-O-phosphonatoadenosine 5'-{3-[1-(3-carbamoyl-1,4-dihydropyridin-1-yl)-1,4-anhydro-D-ribitol-5-yl] diphosphate} + H(+)  (intracellular)
   Genes: spq:SPAB_02328
   Evidence: PMID 9847135
   KEGG R04566

15. (3R)-3-Hydroxydodecanoyl-[acyl-carrier-protein]:NADP+ oxidoreductase, EC 2.3.1.86
   (R)-3-Hydroxydodecanoyl-[acp] + 2'-O-phosphonatoadenosine 5'-{3-[1-(3-carbamoylpyridinio)-1,4-anhydro-D-ribitol-5-yl] diphosphate} <-> 3-Oxododecanoyl-[acp] + 2'-O-phosphonatoadenosine 5'-{3-[1-(3-carbamoyl-1,4-dihydropyridin-1-yl)-1,4-anhydro-D-ribitol-5-yl] diphosphate} + H(+)  (intracellular)
   Genes: spq:SPAB_02328
   Evidence: PMID 9847135
   KEGG R04964

16. (3R)-3-Hydroxydecanoyl-[acyl-carrier-protein]:NADP+ oxidoreductase, EC 2.3.1.86
   (3R)-3-Hydroxydecanoyl-[acyl-carrier protein] + 2'-O-phosphonatoadenosine 5'-{3-[1-(3-carbamoylpyridinio)-1,4-anhydro-D-ribitol-5-yl] diphosphate} <-> 3-Oxodecanoyl-[acp] + 2'-O-phosphonatoadenosine 5'-{3-[1-(3-carbamoyl-1,4-dihydropyridin-1-yl)-1,4-anhydro-D-ribitol-5-yl] diphosphate} + protium(1+)  (intracellular)
   Genes: spq:SPAB_02328
   Evidence: PMID 9847135
   KEGG R04534

17. (3R)-3-Hydroxyoctanoyl-[acyl-carrier-protein]:NADP+ oxidoreductase, EC 2.3.1.86
   (3R)-3-Hydroxyoctanoyl-[acyl-carrier protein] + 2'-O-phosphonatoadenosine 5'-{3-[1-(3-carbamoylpyridinio)-1,4-anhydro-D-ribitol-5-yl] diphosphate} <-> 3-Oxooctanoyl-[acp] + 2'-O-phosphonatoadenosine 5'-{3-[1-(3-carbamoyl-1,4-dihydropyridin-1-yl)-1,4-anhydro-D-ribitol-5-yl] diphosphate} + H(+)  (intracellular)
   Genes: spq:SPAB_02328
   Evidence: PMID 9847135
   KEGG R04536

18. (3R)-3-Hydroxyhexanoyl-[acyl-carrier-protein]:NADP+ oxidoreductase, EC 2.3.1.86
   (R)-3-Hydroxyhexanoyl-[acp] + 2'-O-phosphonatoadenosine 5'-{3-[1-(3-carbamoylpyridinio)-1,4-anhydro-D-ribitol-5-yl] diphosphate} <-> 3-Oxohexanoyl-[acp] + 2'-O-phosphonatoadenosine 5'-{3-[1-(3-carbamoyl-1,4-dihydropyridin-1-yl)-1,4-anhydro-D-ribitol-5-yl] diphosphate} + H(+)  (intracellular)
   Genes: spq:SPAB_02328
   Evidence: PMID 9847135
   KEGG R04953

19. (3R)-3-Hydroxybutanoyl-[acyl-carrier protein]:NADP+ oxidoreductase, EC 2.3.1.86
   (3R)-3-Hydroxybutanoyl-[acyl-carrier protein] + 2'-O-phosphonatoadenosine 5'-{3-[1-(3-carbamoylpyridinio)-1,4-anhydro-D-ribitol-5-yl] diphosphate} <-> acetoacetyl-[acyl-carrier protein] + 2'-O-phosphonatoadenosine 5'-{3-[1-(3-carbamoyl-1,4-dihydropyridin-1-yl)-1,4-anhydro-D-ribitol-5-yl] diphosphate} + H(+)  (intracellular)
   Genes: spq:SPAB_02328
   Evidence: PMID 9847135
   KEGG R04533

20. Hexadecanoyl-[acyl-carrier protein:malonyl-CoA C-acyltransferase(decarboxylating, EC 1.3.1.10
   Hexadecanoyl-[acp] + 2'-O-phosphonatoadenosine 5'-{3-[1-(3-carbamoylpyridinio)-1,4-anhydro-D-ribitol-5-yl] diphosphate} <-> trans-Hexadec-2-enoyl-[acp] + 2'-O-phosphonatoadenosine 5'-{3-[1-(3-carbamoyl-1,4-dihydropyridin-1-yl)-1,4-anhydro-D-ribitol-5-yl] diphosphate} + H(+)  (intracellular)
   Genes: spq:SPAB_01556
   Evidence: PMID 9847135
   KEGG R04970

21. Tetradecanoyl-[acyl-carrier protein]:malonyl-CoA C-acyltransferase(decarboxylating, EC 1.3.1.10
   myristoyl-[acyl-carrier protein] + 2'-O-phosphonatoadenosine 5'-{3-[1-(3-carbamoylpyridinio)-1,4-anhydro-D-ribitol-5-yl] diphosphate} <-> trans-Tetradec-2-enoyl-[acp] + 2'-O-phosphonatoadenosine 5'-{3-[1-(3-carbamoyl-1,4-dihydropyridin-1-yl)-1,4-anhydro-D-ribitol-5-yl] diphosphate} + H(+)  (intracellular)
   Genes: spq:SPAB_01556
   Evidence: PMID 9847135
   KEGG R04967

22. Dodecanoyl-[acyl-carrier protein]: malonyl-CoA C-acyltransferase(decarboxylating, EC 1.3.1.10
   lauroyl-[acyl-carrier protein] + 2'-O-phosphonatoadenosine 5'-{3-[1-(3-carbamoylpyridinio)-1,4-anhydro-D-ribitol-5-yl] diphosphate} <-> trans-Dodec-2-enoyl-[acp] + 2'-O-phosphonatoadenosine 5'-{3-[1-(3-carbamoyl-1,4-dihydropyridin-1-yl)-1,4-anhydro-D-ribitol-5-yl] diphosphate} + H(+)  (intracellular)
   Genes: spq:SPAB_01556
   Evidence: PMID 9847135
   KEGG R04725

23. Decanoyl-[acyl-carrier protein]:malonyl-CoA C-acyltransferase(decarboxylating, EC 1.3.1.10
   Decanoyl-[acp] + 2'-O-phosphonatoadenosine 5'-{3-[1-(3-carbamoylpyridinio)-1,4-anhydro-D-ribitol-5-yl] diphosphate} <-> trans-Dec-2-enoyl-[acp] + 2'-O-phosphonatoadenosine 5'-{3-[1-(3-carbamoyl-1,4-dihydropyridin-1-yl)-1,4-anhydro-D-ribitol-5-yl] diphosphate} + H(+)  (intracellular)
   Genes: spq:SPAB_01556
   Evidence: PMID 9847135
   KEGG R04962

24. Octanoyl-[acyl-carrier protein]:malonyl-CoA C-acyltransferase(decarboxylating, EC 1.3.1.10
   octanoyl-[acyl-carrier protein] + 2'-O-phosphonatoadenosine 5'-{3-[1-(3-carbamoylpyridinio)-1,4-anhydro-D-ribitol-5-yl] diphosphate} <-> trans-Oct-2-enoyl-[acp] + 2'-O-phosphonatoadenosine 5'-{3-[1-(3-carbamoyl-1,4-dihydropyridin-1-yl)-1,4-anhydro-D-ribitol-5-yl] diphosphate} + H(+)  (intracellular)
   Genes: spq:SPAB_01556
   Evidence: PMID 9847135
   KEGG R04959

25. Hexanoyl-[acyl-carrier protein]:oxoacyl- and enoyl-reducing and thioester-hydrolysing), EC 1.3.1.10
   Hexanoyl-[acp] + 2'-O-phosphonatoadenosine 5'-{3-[1-(3-carbamoylpyridinio)-1,4-anhydro-D-ribitol-5-yl] diphosphate} <-> trans-Hex-2-enoyl-[acp] + 2'-O-phosphonatoadenosine 5'-{3-[1-(3-carbamoyl-1,4-dihydropyridin-1-yl)-1,4-anhydro-D-ribitol-5-yl] diphosphate} + H(+)  (intracellular)
   Genes: spq:SPAB_01556
   Evidence: PMID 9847135
   KEGG R04956

26. (3R)-3-Hydroxybutanoyl-[acyl-carrier-protein] hydro-lyase, EC 4.2.1.58
   (R)-3-Hydroxyhexanoyl-[acp] <-> trans-Hex-2-enoyl-[acp] + H2O  (intracellular)
   Genes: spq:SPAB_00291
   Evidence: PMID 9847135
   KEGG R04954

27. (3R)-3-Hydroxybutanoyl-[acyl-carrier-protein] hydro-lyase, EC 4.2.1.58
   (3R)-3-Hydroxyoctanoyl-[acyl-carrier protein] <-> trans-Oct-2-enoyl-[acp] + H2O  (intracellular)
   Genes: spq:SPAB_00291
   Evidence: PMID 9847135
   KEGG R04537

28. (3R)-3-Hydroxybutanoyl-[acyl-carrier-protein] hydro-lyase, EC 4.2.1.58
   (3R)-3-Hydroxydecanoyl-[acyl-carrier protein] <-> trans-Dec-2-enoyl-[acp] + H2O  (intracellular)
   Genes: spq:SPAB_00291 or spq:SPAB_02491
   Evidence: PMID 9847135
   KEGG R04535

29. (3R)-3-Hydroxybutanoyl-[acyl-carrier-protein] hydro-lyase, EC 4.2.1.58
   (R)-3-Hydroxydodecanoyl-[acp] <-> trans-Dodec-2-enoyl-[acp] + H2O  (intracellular)
   Genes: spq:SPAB_00291
   Evidence: PMID 9847135
   KEGG R04965

30. (3R)-3-Hydroxypalmitoyl-[acyl-carrier-protein] hydro-lyase, EC 2.3.1.86
   (3R)-3-Hydroxytetradecanoyl-[acyl-carrier protein] <-> trans-Tetradec-2-enoyl-[acp] + H2O  (intracellular)
   Genes: spq:SPAB_00291
   Evidence: PMID 9847135
   KEGG R04568

31. Acyl-[acyl-carrier-protein]:malonyl-[acyl-carrier-protein] C-acyltransferase (decarboxylating), EC 2.3.1.180
   acetyl-[acyl-carrier protein] + carboxyacetyl-[acyl-carrier protein] + protium(1+) <-> acetoacetyl-[acyl-carrier protein] + dioxidocarbon + holo-[acyl-carrier protein]  (intracellular)
   Genes: spq:SPAB_02330 or spq:SPAB_00592 or spq:SPAB_02326
   Evidence: PMID 9847135
   KEGG R04355

32. R07762, EC 2.3.1.41
   Hexadecanoyl-[acp] + carboxyacetyl-[acyl-carrier protein] + protium(1+) <-> 3-Oxostearoyl-[acp] + holo-[acyl-carrier protein] + dioxidocarbon  (intracellular)
   Genes: spq:SPAB_02326
   Evidence: PMID 9847135
   KEGG R07762

33. Tetradecanoyl-[acyl-carrier protein]:malonyl-[acyl-carrier-protein] C-acyltransferase (decarboxylating), EC 2.3.1.180
   myristoyl-[acyl-carrier protein] + carboxyacetyl-[acyl-carrier protein] + protium(1+) <-> 3-Oxohexadecanoyl-[acp] + dioxidocarbon + holo-[acyl-carrier protein]  (intracellular)
   Genes: spq:SPAB_02326 or spq:SPAB_00592
   Evidence: PMID 9847135
   KEGG R04968

34. dodecanoyl-[acyl-carrier-protein]:malonyl-[acyl-carrier-protein] C-acyltransferase (decarboxylating), EC 2.3.1.180
   lauroyl-[acyl-carrier protein] + carboxyacetyl-[acyl-carrier protein] + protium(1+) <-> 3-Oxotetradecanoyl-[acp] + dioxidocarbon + holo-[acyl-carrier protein]  (intracellular)
   Genes: spq:SPAB_02326 or spq:SPAB_00592
   Evidence: PMID 9847135
   KEGG R04726

35. Decanoyl-[acyl-carrier protein]:malonyl-[acyl-carrier-protein] C-acyltransferase (decarboxylating), EC 2.3.1.180
   Decanoyl-[acp] + carboxyacetyl-[acyl-carrier protein] + protium(1+) <-> 3-Oxododecanoyl-[acp] + dioxidocarbon + holo-[acyl-carrier protein]  (intracellular)
   Genes: spq:SPAB_02326 or spq:SPAB_00592
   Evidence: PMID 9847135
   KEGG R04963

36. Octanoyl-[acyl-carrier protein]:malonyl-[acyl-carrier-protein] C-acyltransferase (decarboxylating), EC 2.3.1.180
   octanoyl-[acyl-carrier protein] + carboxyacetyl-[acyl-carrier protein] + protium(1+) <-> 3-Oxodecanoyl-[acp] + dioxidocarbon + holo-[acyl-carrier protein]  (intracellular)
   Genes: spq:SPAB_02326 or spq:SPAB_00592
   Evidence: PMID 9847135
   KEGG R04960

37. hexanoyl-[acyl-carrier protein]:malonyl-[acyl-carrier-protein] C-acyltransferase (decarboxylating), EC 2.3.1.180
   Hexanoyl-[acp] + carboxyacetyl-[acyl-carrier protein] + protium(1+) <-> 3-Oxooctanoyl-[acp] + dioxidocarbon + holo-[acyl-carrier protein]  (intracellular)
   Genes: spq:SPAB_02326 or spq:SPAB_00592
   Evidence: PMID 9847135
   KEGG R04957

38. butyryl-[acyl-carrier protein]:malonyl-[acyl-carrier-protein] C-acyltransferase (decarboxylating), EC 2.3.1.180
   Butyryl-[acp] + carboxyacetyl-[acyl-carrier protein] + protium(1+) <-> 3-Oxohexanoyl-[acp] + dioxidocarbon + holo-[acyl-carrier protein]  (intracellular)
   Genes: spq:SPAB_02326 or spq:SPAB_00592
   Evidence: PMID 9847135
   KEGG R04952

39. acetyl-CoA:[acyl-carrier-protein] S-acetyltransferase, EC 2.3.1.180
   3'-phosphonatoadenosine 5'-(3-{(3R)-4-[(3-{[2-(acetylsulfanyl)ethyl]amino}-3-oxopropyl)amino]-3-hydroxy-2,2-dimethyl-4-oxobutyl} diphosphate) + holo-[acyl-carrier protein] <-> 3'-phosphonatoadenosine 5'-{3-[(3R)-3-hydroxy-2,2-dimethyl-4-oxo-4-({3-oxo-3-[(2-sulfanylethyl)amino]propyl}amino)butyl] diphosphate} + acetyl-[acyl-carrier protein]  (intracellular)
   Genes: spq:SPAB_02330
   Evidence: PMID 9847135
   KEGG R01624

40. Malonyl-CoA:[acyl-carrier-protein] S-malonyltransferase, EC 2.3.1.86
   3'-phosphonatoadenosine 5'-{3-[(3R)-4-{[3-({2-[(3-carboxylatoacetyl)sulfanyl]ethyl}amino)-3-oxopropyl]amino}-3-hydroxy-2,2-dimethyl-4-oxobutyl] diphosphate} + holo-[acyl-carrier protein] <-> 3'-phosphonatoadenosine 5'-{3-[(3R)-3-hydroxy-2,2-dimethyl-4-oxo-4-({3-oxo-3-[(2-sulfanylethyl)amino]propyl}amino)butyl] diphosphate} + carboxyacetyl-[acyl-carrier protein]  (intracellular)
   Genes: spq:SPAB_02329
   Evidence: PMID 9847135
   KEGG R01626

41. Palmitate:CoA ligase (AMP-forming), EC 6.2.1.3
   ATP(3-) + hexadecanoate + 3'-phosphonatoadenosine 5'-{3-[(3R)-3-hydroxy-2,2-dimethyl-4-oxo-4-({3-oxo-3-[(2-sulfanylethyl)amino]propyl}amino)butyl] diphosphate} <-> 5'-O-phosphonatoadenosine + 3'-phosphonatoadenosine 5'-(3-{(3R)-4-[(3-{[2-(hexadecanoylsulfanyl)ethyl]amino}-3-oxopropyl)amino]-3-hydroxy-2,2-dimethyl-4-oxobutyl} diphosphate) + diphosphate + protium(1+)  (intracellular)
   Genes: spq:SPAB_01397
   Evidence: PMID 9847135
   KEGG R01280

42. Acetyl-CoA:carbon-dioxide ligase (ADP-forming), EC 6.4.1.2
   ATP(3-) + 3'-phosphonatoadenosine 5'-(3-{(3R)-4-[(3-{[2-(acetylsulfanyl)ethyl]amino}-3-oxopropyl)amino]-3-hydroxy-2,2-dimethyl-4-oxobutyl} diphosphate) + hydrogencarbonate(1-) <-> adenosine 5'-(trihydrogen diphosphate) + phosphate + 3'-phosphonatoadenosine 5'-{3-[(3R)-4-{[3-({2-[(3-carboxylatoacetyl)sulfanyl]ethyl}amino)-3-oxopropyl]amino}-3-hydroxy-2,2-dimethyl-4-oxobutyl] diphosphate} + protium(1+)  (intracellular)
   Genes: spq:SPAB_00296 or spq:SPAB_00604 or spq:SPAB_04210 or spq:SPAB_04211
   Evidence: PMID 9847135
   KEGG R00742

43. R07764
   3-Hydroxyoctadecanoyl-[acp] <-> (2E)-Octadecenoyl-[acp] + H2O  (intracellular)
   Genes: spq:SPAB_00291
   Evidence: PMID 9847135
   KEGG R07764